Purine metabolism in Firmicutes bacterium CAG:83 (metagenomic species pangenome msp_0477)
Subsystem of Gut microbiome atlas model msp_0477, a genome-scale metabolic model of Firmicutes bacterium CAG:83 (metagenomic species pangenome msp_0477). It holds 55 reactions.
The model file names no subsystems; reactions are grouped by the subsystem or pathway that their identifiers have in BiGG, VMH, KEGG or MetaCyc, so a group may be only a fragment of its pathway.

1. ATP phosphohydrolase (protein-secreting) (rxn00062), EC 3.6.1.3, 3.6.1.5, 3.6.1.8, 3.6.1.15, 3.6.3.1, 3.6.3.2, 3.6.3.3, 3.6.3.4, 3.6.3.5, 3.6.3.6, 3.6.3.7, 3.6.3.8, 3.6.3.9, 3.6.3.10, 3.6.3.11, 3.6.3.12, 3.6.3.14, 3.6.3.15, 3.6.3.16, 3.6.3.17, 3.6.3.18, 3.6.3.19, 3.6.3.20, 3.6.3.21, 3.6.3.22, 3.6.3.23, 3.6.3.24, 3.6.3.25, 3.6.3.26, 3.6.3.27, 3.6.3.28, 3.6.3.29, 3.6.3.30, 3.6.3.31, 3.6.3.32, 3.6.3.33, 3.6.3.34, 3.6.3.35, 3.6.3.36, 3.6.3.37, 3.6.3.38, 3.6.3.39, 3.6.3.40, 3.6.3.41, 3.6.3.42, 3.6.3.43, 3.6.3.44, 3.6.3.46, 3.6.3.47, 3.6.3.48, 3.6.3.49, 3.6.3.50, 3.6.3.51, 3.6.3.52, 3.6.3.53, 3.6.4.1, 3.6.4.2, 3.6.4.3, 3.6.4.4, 3.6.4.5, 3.6.4.6, 3.6.4.7, 3.6.4.8, 3.6.4.9, 3.6.4.10, 3.6.4.11, 3.6.1.-
   H2O + ATP -> ADP + Phosphate + H+  (cytosol)

2. ATP:AMP phosphotransferase (rxn00097), EC 2.7.4.3
   ATP + AMP <-> 2 ADP  (cytosol)

3. ATP:carbamate phosphotransferase (rxn00114), EC 2.7.2.2
   ATP + CO2 + NH3 <-> ADP + H+ + Carbamoylphosphate  (cytosol)

4. AMP phosphoribohydrolase (rxn00131), EC 3.2.2.4
   H2O + AMP <-> ribose-5-phosphate + Adenine  (cytosol)

5. AMP:pyrophosphate phosphoribosyltransferase (rxn00139), EC 2.4.2.7, 2.4.2.8
   PRPP + Adenine -> PPi + AMP  (cytosol)

6. Adenine aminohydrolase (rxn00926), EC 3.5.4.2
   H2O + H+ + Adenine -> NH3 + HYXN  (cytosol)

7. IMP:pyrophosphate phosphoribosyltransferase (rxn00836), EC 2.4.2.8
   PRPP + HYXN -> PPi + IMP  (cytosol)

8. Inosine 5'-monophosphate phosphohydrolase (rxn00831), EC 3.1.3.5, 3.1.3.5
   H2O + IMP -> Phosphate + H+ + Inosine  (cytosol)

9. inosine:orthophosphate ribosyltransferase (rxn01358), EC 2.4.2.1, 2.4.2.15
   Phosphate + H+ + Inosine <-> HYXN + Ribose 1-phosphate  (cytosol)

10. Xanthine:NAD+ oxidoreductase (rxn01297), EC 1.17.1.4, 1.1.1.204
   H2O + NAD + HYXN <-> NADH + H+ + XAN  (cytosol)

11. xanthine:NAD+ oxidoreductase (rxn01522), EC 1.17.1.4, 1.1.1.204
   H2O + NAD + XAN -> NADH + H+ + Urate  (cytosol)

12. XMP:pyrophosphate phosphoribosyltransferase (rxn01544), EC 2.4.2.22, 2.4.2.8
   PRPP + XAN -> PPi + XMP  (cytosol)

13. Xanthosine-5'-phosphate:ammonia ligase (AMP-forming) (rxn00916), EC 6.3.4.1, 6.3.5.2
   ATP + NH3 + XMP <-> PPi + AMP + H+ + GMP  (cytosol)

14. ATP:(d)GMP phosphotransferase (rxn00239), EC 2.7.4.8
   ATP + GMP <-> ADP + GDP  (cytosol)

15. Guanosine 5'-monophosphate phosphohydrolase (rxn00913), EC 3.1.3.5, 3.1.3.5
   H2O + GMP -> Phosphate + H+ + Guanosine  (cytosol)

16. guanosine:orthophosphate ribosyltransferase (rxn01548), EC 2.4.2.1, 2.4.2.15
   Phosphate + H+ + Guanosine <-> Guanine + Ribose 1-phosphate  (cytosol)

17. GMP:pyrophosphate phosphoribosyltransferase (rxn00915), EC 2.4.2.7, 2.4.2.8, 2.4.2.22
   PRPP + Guanine -> PPi + GMP  (cytosol)

18. Guanine aminohydrolase (rxn01225), EC 3.5.4.3
   H2O + H+ + Guanine -> NH3 + XAN  (cytosol)

19. Xanthosine:orthophosphate ribosyltransferase (rxn01649), EC 2.4.2.1
   Phosphate + H+ + Xanthosine <-> XAN + Ribose 1-phosphate  (cytosol)

20. Adenosine:orthophosphate ribosyltransferase (rxn01138), EC 2.4.2.1
   Phosphate + H+ + Adenosine <-> Adenine + Ribose 1-phosphate  (cytosol)

21. Deoxyadenosine:orthophosphate ribosyltransferase (rxn01859), EC 2.4.2.1, 2.4.2.4
   Phosphate + H+ + Deoxyadenosine <-> Adenine + deoxyribose-1-phosphate  (cytosol)

22. Deoxyguanosine:orthophosphate ribosyltransferase (rxn01446), EC 2.4.2.1, 2.4.2.4
   Phosphate + H+ + Deoxyguanosine <-> Guanine + deoxyribose-1-phosphate  (cytosol)

23. Deoxyinosine:orthophosphate ribosyltransferase (rxn01985), EC 2.4.2.1, 2.4.2.4
   Phosphate + H+ + Deoxyinosine <-> HYXN + deoxyribose-1-phosphate  (cytosol)

24. Xanthosine-5'-phosphate:L-glutamine amido-ligase (AMP-forming) (rxn00917), EC 6.3.5.2
   H2O + ATP + L-Glutamine + XMP -> PPi + AMP + L-Glutamate + H+ + GMP  (cytosol)

25. Xanthosine 5'-phosphate phosphohydrolase (rxn01961), EC 3.1.3.5, 3.1.3.5
   H2O + XMP -> Phosphate + H+ + Xanthosine  (cytosol)

26. IMP 1,2-hydrolase (decyclizing) (rxn00832), EC 3.5.4.10
   H2O + IMP <-> FAICAR  (cytosol)

27. IMP:L-aspartate ligase (GDP-forming) (rxn00838), EC 6.3.4.4
   GTP + L-Aspartate + IMP <-> Phosphate + GDP + 2 H+ + Adenylosuccinate  (cytosol)

28. N6-(1,2-Dicarboxyethyl)AMP AMP-lyase (rxn00800), EC 4.3.2.2
   Adenylosuccinate <-> AMP + Fumarate  (cytosol)

29. 1-(5'-Phosphoribosyl)-5-amino-4-(N-succinocarboxamide)-imidazole (rxn03136), EC 4.3.2.2
   SAICAR <-> Fumarate + AICAR  (cytosol)

30. 10-Formyltetrahydrofolate:5'-phosphoribosyl-5-amino-4- (rxn03137), EC 2.1.2.3
   10-Formyltetrahydrofolate + AICAR -> Tetrahydrofolate + FAICAR  (cytosol)

31. Adenosine 5'-monophosphate phosphohydrolase (rxn00132), EC 3.1.3.5, 3.1.3.5
   H2O + AMP -> Phosphate + H+ + Adenosine  (cytosol)

32. Adenosine 3',5'-phosphate 5'-nucleotidohydrolase (rxn00140), EC 3.1.4.17
   H2O + cAMP -> AMP  (cytosol)

33. Guanosine 5'-triphosphate pyrophosphohydrolase (rxn00301), EC 3.6.1.8, 3.6.1.19
   H2O + GTP -> PPi + GMP  (cytosol)

34. ATP:GTP 3'-pyrophosphotransferase (rxn00303), EC 2.7.6.5
   ATP + GTP -> AMP + Guanosine 5'-triphosphate,3'-diphosphate  (cytosol)

35. GTP:pyruvate O2-phosphotransferase (rxn00304), EC 2.7.1.40
   GDP + Phosphoenolpyruvate -> Pyruvate + GTP  (cytosol)

36. Inosine 5'-triphosphate pyrophosphohydrolase (rxn00514), EC 3.6.1.8, 3.6.1.19
   H2O + ITP -> PPi + IMP  (cytosol)

37. ADPribose ribophosphohydrolase (rxn00775), EC 3.6.1.13
   H2O + ADPribose -> AMP + ribose-5-phosphate  (cytosol)

38. 5-Phosphoribosylamine:pyrophosphate phosphoribosyltransferase (rxn00790), EC 2.4.2.14
   H2O + L-Glutamine + PRPP -> PPi + L-Glutamate + 5-Phosphoribosylamine  (cytosol)

39. 5-Phospho-D-ribosylamine:glycine ligase (ADP-forming) (rxn02895), EC 6.3.4.13
   ATP + Glycine + 5-Phosphoribosylamine -> ADP + Phosphate + H+ + GAR  (cytosol)

40. 10-Formyltetrahydrofolate:5'-phosphoribosylglycinamide (rxn03004), EC 2.1.2.2
   10-Formyltetrahydrofolate + GAR -> H+ + Tetrahydrofolate + N-Formyl-GAR  (cytosol)

41. 5'-Phosphoribosylformylglycinamide:L-glutamine amido-ligase (rxn03084), EC 6.3.5.3
   H2O + ATP + L-Glutamine + N-Formyl-GAR -> ADP + Phosphate + L-Glutamate + H+ + 5'-Phosphoribosylformylglycinamidine  (cytosol)

42. 2-(Formamido)-N1-(5-phosphoribosyl)acetamidine cyclo-ligase (rxn02937), EC 6.3.3.1
   ATP + 5'-Phosphoribosylformylglycinamidine <-> ADP + Phosphate + H+ + AIR  (cytosol)

43. XTP pyrophosphohydrolase (rxn01962), EC 3.6.1.19
   H2O + XTP -> PPi + XMP  (cytosol)

44. 2'-Deoxyinosine-5'-triphosphate pyrophosphohydrolase (rxn02518), EC 3.6.1.19
   H2O + dITP -> PPi + dIMP  (cytosol)

45. 2',3'-Cyclic AMP 3'-nucleotidohydrolase (rxn02521), EC 3.1.4.16
   H2O + 2',3'-Cyclic AMP -> 3'-AMP  (cytosol)

46. 3'-Adenosine monophosphate phosphohydrolase (rxn01139), EC 3.1.3.6
   H2O + 3'-AMP -> Phosphate + H+ + Adenosine  (cytosol)

47. 1-(5'-Phosphoribosyl)-5-amino-4-imidazolecarboxamide:pyrophosphate (rxn03039), EC 2.4.2.7
   PRPP + 5-Amino-4-imidazolecarboxyamide -> PPi + AICAR  (cytosol)

48. 2',3'-Cyclic GMP 3'-nucleotidohydrolase (rxn03483), EC 3.1.4.16
   H2O + 2',3'-Cyclic GMP -> Gp  (cytosol)

49. Guanosine 3'-phosphate phosphohydrolase (rxn01549), EC 3.1.3.6
   H2O + Gp -> Phosphate + H+ + Guanosine  (cytosol)

50. Ribonucleotide reductase: GTP (rxn05234), EC 1.17.4.2
   GTP + trdrd -> H2O + dGTP + trdox  (cytosol)

51. 2'-Deoxyguanosine 5'-triphosphate pyrophosphohydrolase (rxn01351), EC 3.6.1.19
   H2O + dGTP -> PPi + dGMP  (cytosol)

52. 2'-Deoxyguanosine 5'-monophosphate phosphohydrolase (rxn01445), EC 3.1.3.5, 3.1.3.5
   H2O + dGMP -> Phosphate + H+ + Deoxyguanosine  (cytosol)

53. dGTP triphosphohydrolase (rxn01352), EC 3.1.5.1
   H+ + Deoxyguanosine + Triphosphate -> H2O + dGTP  (cytosol)

54. ATP:(d)GMP phosphotransferase (rxn01509), EC 2.7.4.12, 2.7.4.8
   ATP + dGMP <-> ADP + dGDP  (cytosol)

55. dATP:pyruvate O2-phosphotransferase (rxn01354), EC 2.7.1.40
   Phosphoenolpyruvate + dGDP -> Pyruvate + dGTP  (cytosol)